Achromobacter xylosoxidans GCA_900475575.1 (cristalzucsd/Achromobacter_xylosoxidans): Nucleotide Salvage Pathway
Organism: Achromobacter xylosoxidans
126 reactions and 59 genes.
The model file names no subsystems; reactions are grouped by the subsystem or pathway that their identifiers have in BiGG, VMH, KEGG or MetaCyc, so a group may be only a fragment of its pathway.

reaction | equation | compartment | EC | gene rule | PMID
NDP3: Nucleoside diphosphatase  GDP | GDP + H2O -> H+ + Phosphate + GMP | cytoplasm | 3.6.1.6, 3.6.1.5, 3.6.1.42 | - | -
NTD9: 5'-nucleotidase (GMP) | GMP + H2O -> Phosphate + Guanosine | cytoplasm | 3.1.3.5 | G_SQG69879__46__1 [SQG69879.1] or G_SQG72172__46__1 [SQG72172.1] | -
GSNK: Guanosine kinase | ATP + Guanosine -> H+ + ADP + GMP | cytoplasm | 2.7.1.73 | - | -
GK1: Guanylate kinase (GMP:ATP) | ATP + GMP <-> ADP + GDP | cytoplasm | 2.7.4.8 | G_SQG72230__46__1 [SQG72230.1] | -
NDP7: Nucleoside diphosphatase  UDP | H2O + UDP -> H+ + UMP + Phosphate | cytoplasm | 3.6.1.6, 3.6.1.5, 3.1.3.2, 3.6.1.9 | G_SQG76508__46__1 [SQG76508.1] or G_SQG72025__46__1 [SQG72025.1] | -
NTD2: 5'-nucleotidase (UMP) | UMP + H2O -> Phosphate + Uridine | cytoplasm | 3.1.3.5 | G_SQG69879__46__1 [SQG69879.1] or G_SQG72172__46__1 [SQG72172.1] | -
PYNP2r: Pyrimidine-nucleoside phosphorylase (uracil) | Phosphate + Uridine <-> Alpha-D-Ribose 1-phosphate + Uracil | cytoplasm | 2.4.2.3, 2.4.2.2 | - | -
PUNP1: Purine-nucleoside phosphorylase (Adenosine) | Phosphate + Adenosine <-> Alpha-D-Ribose 1-phosphate + Adenine | cytoplasm | 2.4.2.1 | - | -
PUNP2: Purine-nucleoside phosphorylase (Deoxyadenosine) | Phosphate + Deoxyadenosine <-> 2-Deoxy-D-ribose 1-phosphate + Adenine | cytoplasm | 2.4.2.1 | - | -
DURIPP: Deoxyuridine phosphorylase | Deoxyuridine + Phosphate <-> 2-Deoxy-D-ribose 1-phosphate + Uracil | cytoplasm | 2.4.2.3, 2.4.2.1, 2.4.2.4, 2.4.2.2 | - | -
TMDPP: Thymidine phosphorylase | Phosphate + Thymidine <-> 2-Deoxy-D-ribose 1-phosphate + Thymine | cytoplasm | 2.4.2.4, 2.4.2.2 | - | -
UPPRT: Uracil phosphoribosyltransferase | Uracil + 5-Phospho-alpha-D-ribose 1-diphosphate -> UMP + Diphosphate | cytoplasm | 2.4.2.9 | G_SQG77070__46__1 [SQG77070.1] | -
UMPK: UMP kinase | UMP + ATP <-> ADP + UDP | cytoplasm | 2.7.4.4, 2.7.4.22, 2.7.4.14 | G_SQG72032__46__1 [SQG72032.1] | -
PYROX: Pyrimidine oxygenase | H+ + O2 + Uracil + NADH -> Ureidoacrylate peracid + NAD+ | cytoplasm | - | G_SQG74193__46__1 [SQG74193.1] | -
DURADx: Dihydrouracil dehydrogenase (NAD) | NAD+ + 5,6-dihydrouracil <-> H+ + Uracil + NADH | cytoplasm | 1.3.1.1 | G_SQG70990__46__1 [SQG70990.1] | -
ADPT: Adenine phosphoribosyltransferase | 5-Phospho-alpha-D-ribose 1-diphosphate + Adenine -> Diphosphate + AMP | cytoplasm | 2.4.2.8, 2.4.2.7 | G_SQG77958__46__1 [SQG77958.1] | -
ADD: Adenine deaminase | H+ + H2O + Adenine -> Ammonium + Hypoxanthine | cytoplasm | 3.5.4.2 | - | -
HXPRT: Hypoxanthine phosphoribosyltransferase (Hypoxanthine) | 5-Phospho-alpha-D-ribose 1-diphosphate + Hypoxanthine -> IMP + Diphosphate | cytoplasm | 2.4.2.8 | - | -
NTD11: 5'-nucleotidase (IMP) | IMP + H2O -> Phosphate + Inosine | cytoplasm | 3.1.3.5, 3.1.3.99 | G_SQG69879__46__1 [SQG69879.1] or G_SQG72172__46__1 [SQG72172.1] | -
PUNP5: Purine-nucleoside phosphorylase (Inosine) | Phosphate + Inosine <-> Alpha-D-Ribose 1-phosphate + Hypoxanthine | cytoplasm | 2.4.2.15, 2.4.2.1 | - | -
HXAND: Hypoxanthine dehydrogenase | NAD+ + H2O + Hypoxanthine -> H+ + Xanthine + NADH | cytoplasm | 1.17.1.4 | G_SQG74765__46__1 [SQG74765.1] | -
XPPT: Xanthine phosphoribosyltransferase | Xanthine + 5-Phospho-alpha-D-ribose 1-diphosphate -> Diphosphate + Xanthosine 5'-phosphate | cytoplasm | 2.4.2.8, 2.4.2.22 | G_SQG71546__46__1 [SQG71546.1] | -
NTD10: 5'-nucleotidase (XMP) | Xanthosine 5'-phosphate + H2O -> Xanthosine + Phosphate | cytoplasm | 3.1.3.5 | G_SQG69879__46__1 [SQG69879.1] or G_SQG72172__46__1 [SQG72172.1] | -
XAND: Xanthine dehydrogenase | Xanthine + NAD+ + H2O -> H+ + NADH + Urate | cytoplasm | 1.17.1.4 | G_SQG74765__46__1 [SQG74765.1] | -
INSK: Insosine kinase | ATP + Inosine -> H+ + IMP + ADP | cytoplasm | 2.7.1.73 | - | -
URIK1: Uridine kinase  ATPUridine | ATP + Uridine -> H+ + UMP + ADP | cytoplasm | 2.7.1.48, 2.7.1.213 | - | -
NTPTP2: Nucleoside triphosphate tripolyhydrolase | H2O + GTP -> Inorganic triphosphate + Guanosine | cytoplasm | - | G_SQG78170__46__1 [SQG78170.1] | -
NTD4: 5'-nucleotidase (CMP) | H2O + CMP -> Cytidine + Phosphate | cytoplasm | 3.1.3.5, 3.1.3.91 | G_SQG72172__46__1 [SQG72172.1] | -
CYTDK2: Cytidine kinase (GTP) | Cytidine + GTP -> H+ + GDP + CMP | cytoplasm | 2.7.1.48, 2.7.1.213 | G_SQG71620__46__1 [SQG71620.1] | -
CYTDK1: ATP:cytidine 5'-phosphotransferase | Cytidine + ATP -> H+ + ADP + CMP | cytoplasm | 2.7.1.48, 2.7.1.213 | - | -
NTD7: 5'-nucleotidase (AMP) | H2O + AMP -> Phosphate + Adenosine | cytoplasm | 3.1.3.5 | G_SQG69879__46__1 [SQG69879.1] or G_SQG72172__46__1 [SQG72172.1] | -
ADA: Adenosine deaminase | H+ + Adenosine + H2O -> Ammonium + Inosine | cytoplasm | 3.5.4.4 | G_SQG76069__46__1 [SQG76069.1] | -
ADNK1: Adenosine kinase | ATP + Adenosine -> H+ + ADP + AMP | cytoplasm | 2.7.1.74, 2.7.1.20 | G_SQG75865__46__1 [SQG75865.1] | -
NDPK2: Nucleoside-diphosphate kinase (ATP:UDP) | ATP + UDP <-> ADP + UTP | cytoplasm | 2.7.4.6 | G_SQG71531__46__1 [SQG71531.1] | -
RNTR4c2: Ribonucleoside-triphosphate reductase (UTP) (flavodoxin) | 2 Flavodoxin reduced + 2 H+ + UTP -> DUTP + H2O + 2 Flavodoxin semi oxidized | cytoplasm | - | G_SQG70992__46__1 [SQG70992.1] | -
NDPK6: Nucleoside-diphosphate kinase (ATP:dUDP) | DUDP + ATP <-> DUTP + ADP | cytoplasm | 2.7.4.6 | G_SQG71531__46__1 [SQG71531.1] | -
DUTPDP: DUTP diphosphatase | DUTP + H2O -> H+ + Diphosphate + DUMP | cytoplasm | 3.6.1.-, 3.6.1.23, 3.6.1.9 | G_SQG75780__46__1 [SQG75780.1] or G_SQG72025__46__1 [SQG72025.1] | -
TMDS: Thymidylate synthase | 5,10-Methylenetetrahydrofolate + DUMP -> DTMP + 7,8-Dihydrofolate | cytoplasm | 2.1.1.45 | G_SQG77486__46__1 [SQG77486.1] | -
NTD5: 5'-nucleotidase (dTMP) | DTMP + H2O -> Phosphate + Thymidine | cytoplasm | 3.1.3.35, 3.1.3.89, 3.1.3.5 | G_SQG72172__46__1 [SQG72172.1] | -
TMDK1: Thymidine kinase (ATP:thymidine) | Thymidine + ATP -> H+ + ADP + DTMP | cytoplasm | 2.7.1.145, 2.7.1.21 | G_SQG70111__46__1 [SQG70111.1] or G_SQG77420__46__1 [SQG77420.1] | -
DTMPK: DTMP kinase | ATP + DTMP <-> ADP + DTDP | cytoplasm | 2.7.4.13, 2.7.4.12, 2.7.4.9 | G_SQG72065__46__1 [SQG72065.1] | -
NDPK4: Nucleoside-diphosphate kinase (ATP:dTDP) | ATP + DTDP <-> ADP + DTTP | cytoplasm | 2.7.4.6 | G_SQG71531__46__1 [SQG71531.1] | -
NTPP7: Nucleoside triphosphate pyrophosphorylase (dttp) | DTTP + H2O -> H+ + DTMP + Diphosphate | cytoplasm | 3.6.1.19, 3.6.1.9 | G_SQG72025__46__1 [SQG72025.1] | -
PYK6: RE2954 | Phosphoenolpyruvate + H+ + DTDP -> DTTP + Pyruvate | cytoplasm | - | G_SQG70454__46__1 [SQG70454.1] | -
NTD1: 5'-nucleotidase (dUMP) | H2O + DUMP -> Deoxyuridine + Phosphate | cytoplasm | 3.1.3.5, 3.1.3.89 | G_SQG69879__46__1 [SQG69879.1] or G_SQG72172__46__1 [SQG72172.1] | -
DURIK1: Deoxyuridine kinase (ATP:Deoxyuridine) | Deoxyuridine + ATP -> H+ + ADP + DUMP | cytoplasm | 2.7.1.145, 2.7.1.21 | G_SQG74125__46__1 [SQG74125.1] | -
NTPP8: Nucleoside triphosphate pyrophosphorylase (utp) | UTP + H2O -> H+ + UMP + Diphosphate | cytoplasm | 3.6.1.8, 3.6.1.9 | G_SQG72025__46__1 [SQG72025.1] | -
NDPK1: Nucleoside-diphosphate kinase (ATP:GDP) | ATP + GDP <-> ADP + GTP | cytoplasm | 2.7.4.6 | G_SQG71531__46__1 [SQG71531.1] | -
ADPRDP: ADPribose diphosphatase | ADPribose + H2O -> Alpha-D-Ribose 5-phosphate + 2 H+ + AMP | cytoplasm | 3.6.1.13 | G_SQG70618__46__1 [SQG70618.1] or G_SQG75959__46__1 [SQG75959.1] | -
AMPN: AMP nucleosidase | H2O + AMP -> Alpha-D-Ribose 5-phosphate + Adenine | cytoplasm | 3.2.2.4 | G_SQG72239__46__1 [SQG72239.1] | -
CSND: Cytosine deaminase | H+ + H2O + Cytosine -> Ammonium + Uracil | cytoplasm | 3.5.4.1 | G_SQG69643__46__1 [SQG69643.1] or G_SQG69643__46__1 [SQG69643.1] or G_SQG70829__46__1 [SQG70829.1] | -
AP5AH: Ap5A hydrolase | H2O + P1,P5-Bis(5'-adenosyl) pentaphosphate -> 2 H+ + ADP + ATP | cytoplasm | 3.6.1.61 | G_SQG70208__46__1 [SQG70208.1] | -
ADNCYC: Adenylate cyclase | ATP -> Diphosphate + CAMP | cytoplasm | 4.6.1.1 | G_SQG77419__46__1 [SQG77419.1] or G_SQG77419__46__1 [SQG77419.1] or G_SQG77941__46__1 [SQG77941.1] | -
PDE1: 3',5'-cyclic-nucleotide phosphodiesterase | H2O + CAMP -> H+ + AMP | cytoplasm | 3.1.4.53, 3.1.4.17 | G_SQG69734__46__1 [SQG69734.1] or G_SQG69817__46__1 [SQG69817.1] | -
NTP3: Nucleoside-triphosphatase (GTP) | H2O + GTP -> H+ + Phosphate + GDP | cytoplasm | 3.6.1.5, 3.6.5.5, 3.6.1.15, 3.6.5.3, 3.6.5.1, 3.6.5.2, 3.6.5.6, 3.6.5.4 | G_SQG71209__46__1 [SQG71209.1] or G_SQG69941__46__1 [SQG69941.1] or G_SQG78079__46__1 [SQG78079.1] or G_SQG71541__46__1 [SQG71541.1] | -
GP4GH: Gp4G hydrolase | P1,P4-Bis(5'-guanosyl) tetraphosphate + H2O -> 2 H+ + 2 GDP | cytoplasm | - | G_SQG70208__46__1 [SQG70208.1] | -
CYTK1: Cytidylate kinase (CMP) | ATP + CMP <-> ADP + CDP | cytoplasm | 2.7.4.25, 2.7.4.14 | G_SQG71175__46__1 [SQG71175.1] | -
CDPPH: CDP phosphohydrolase | H2O + CDP -> H+ + Phosphate + CMP | cytoplasm | 3.6.1.6, 3.6.1.5 | - | -
NDPK3: Nucleoside-diphosphate kinase (ATP:CDP) | ATP + CDP <-> CTP + ADP | cytoplasm | 2.7.4.6 | G_SQG71531__46__1 [SQG71531.1] | -
NTP5: Nucleoside-triphosphatase (CTP) | CTP + H2O -> H+ + Phosphate + CDP | cytoplasm | 3.6.1.5, 3.6.1.15 | G_SQG71209__46__1 [SQG71209.1] | -
PYK4: Pyruvate kinase(4) | Phosphoenolpyruvate + H+ + CDP -> CTP + Pyruvate | cytoplasm | 2.7.1.40 | G_SQG70454__46__1 [SQG70454.1] | -
RNTR3c2: Ribonucleoside-triphosphate reductase (CTP) (flavodoxin) | 2 Flavodoxin reduced + 2 H+ + CTP -> DCTP + H2O + 2 Flavodoxin semi oxidized | cytoplasm | - | G_SQG70992__46__1 [SQG70992.1] | -
NDPK7: Nucleoside-diphosphate kinase (ATP:dCDP) | ATP + DCDP <-> ADP + DCTP | cytoplasm | 2.7.4.6 | G_SQG71531__46__1 [SQG71531.1] | -
DCTPD: DCTP deaminase | H+ + DCTP + H2O -> DUTP + Ammonium | cytoplasm | 3.5.4.13 | G_SQG77511__46__1 [SQG77511.1] | -
NTPP3: Nucleoside triphosphate pyrophosphorylase (dctp) | DCTP + H2O -> H+ + Diphosphate + DCMP | cytoplasm | 3.6.1.9, 3.6.1.12, 3.6.1.65 | G_SQG72025__46__1 [SQG72025.1] | -
CYTK2: Cytidylate kinase (dCMP) | ATP + DCMP <-> ADP + DCDP | cytoplasm | 2.7.4.13, 2.7.4.14, 2.7.4.25 | G_SQG71175__46__1 [SQG71175.1] | -
NTD3: 5'-nucleotidase (dCMP) | DCMP + H2O -> Phosphate + Deoxycytidine | cytoplasm | 3.1.3.5, 3.1.3.89 | G_SQG69879__46__1 [SQG69879.1] or G_SQG72172__46__1 [SQG72172.1] | -
NTPP4: Nucleoside triphosphate pyrophosphorylase (ctp) | CTP + H2O -> H+ + Diphosphate + CMP | cytoplasm | 3.6.1.8, 3.6.1.9, 3.6.1.65 | G_SQG72025__46__1 [SQG72025.1] | -
RNDR3b: Ribonucleoside-diphosphate reductase (CDP) (glutaredoxin) | Glutaredoxin (reduced) + CDP -> H2O + DCDP + Glutaredoxin (oxidized) | cytoplasm | - | G_SQG70237__46__1 [SQG70237.1] | -
RNDR3: Ribonucleoside-diphosphate reductase (CDP) | Reduced thioredoxin + CDP -> Oxidized thioredoxin + H2O + DCDP | cytoplasm | 1.17.4.1 | G_SQG70237__46__1 [SQG70237.1] and G_SQG70236__46__1 [SQG70236.1] | -
NTD8pp: 5'-nucleotidase (dGMP) | H2O + DGMP -> Deoxyguanosine + Phosphate | periplasm | 3.1.3.5, 3.1.3.89 | G_SQG69879__46__1 [SQG69879.1] or G_SQG72172__46__1 [SQG72172.1] | -
GUACYC: Guanylate cyclase | GTP -> Diphosphate + 3',5'-Cyclic GMP | cytoplasm | 4.6.1.2, 4.6.1.1 | G_SQG77419__46__1 [SQG77419.1] or G_SQG77419__46__1 [SQG77419.1] or G_SQG77941__46__1 [SQG77941.1] | -
PDE4: 3',5'-cyclic-nucleotide phosphodiesterase | H2O + 3',5'-Cyclic GMP -> H+ + GMP | cytoplasm | 3.1.4.35, 3.1.4.17 | G_SQG69734__46__1 [SQG69734.1] or G_SQG69817__46__1 [SQG69817.1] | -
ATPHs: ATP amine hydrolysis (spontaneous) | H+ + ATP + H2O -> Ammonium + ITP | cytoplasm | 3.5.4.17, 3.5.4.18 | none (spontaneous) | -
NTP10: Nucleoside-triphosphatase (ITP) | H2O + ITP -> H+ + Phosphate + IDP | cytoplasm | 3.6.1.5 | G_SQG71209__46__1 [SQG71209.1] | -
ADK4: Adentylate kinase (ITP) | ITP + AMP <-> ADP + IDP | cytoplasm | - | G_SQG75865__46__1 [SQG75865.1] | -
NTPP9: Nucleoside triphosphate pyrophosphorylase (itp) | H2O + ITP -> H+ + IMP + Diphosphate | cytoplasm | 3.6.1.8, 3.6.1.-, 3.6.1.9 | G_SQG72025__46__1 [SQG72025.1] | -
NTD10pp: 5'-nucleotidase (XMP) | H2O + Xanthosine 5'-phosphate -> Xanthosine + Phosphate | periplasm | 3.1.3.5 | G_SQG69879__46__1 [SQG69879.1] or G_SQG72172__46__1 [SQG72172.1] | -
NTD1pp: 5'-nucleotidase (dUMP) | DUMP + H2O -> Deoxyuridine + Phosphate | periplasm | 3.1.3.5, 3.1.3.89 | G_SQG69879__46__1 [SQG69879.1] or G_SQG72172__46__1 [SQG72172.1] | -
NTD2pp: 5'-nucleotidase (UMP) | H2O + UMP -> Uridine + Phosphate | periplasm | 3.1.3.5 | G_SQG69879__46__1 [SQG69879.1] or G_SQG72172__46__1 [SQG72172.1] | -
NTD3pp: 5'-nucleotidase (dCMP) | H2O + DCMP -> Deoxycytidine + Phosphate | periplasm | 3.1.3.5, 3.1.3.89 | G_SQG69879__46__1 [SQG69879.1] or G_SQG72172__46__1 [SQG72172.1] | -
NTD4pp: 5'-nucleotidase (CMP) | H2O + CMP -> Cytidine + Phosphate | periplasm | 3.1.3.5, 3.1.3.91 | G_SQG69879__46__1 [SQG69879.1] or G_SQG72172__46__1 [SQG72172.1] | -
NTD5pp: 5'-nucleotidase (dTMP) | H2O + DTMP -> Thymidine + Phosphate | periplasm | 3.1.3.35, 3.1.3.89, 3.1.3.5 | G_SQG69879__46__1 [SQG69879.1] or G_SQG72172__46__1 [SQG72172.1] | -
NTD6pp: 5'-nucleotidase (dAMP) | H2O + DAMP -> Phosphate + Deoxyadenosine | periplasm | 3.1.3.5, 3.1.3.89 | G_SQG69879__46__1 [SQG69879.1] or G_SQG72172__46__1 [SQG72172.1] | -
NTD7pp: 5'-nucleotidase (AMP) | H2O + AMP -> Adenosine + Phosphate | periplasm | 3.1.3.5 | G_SQG69879__46__1 [SQG69879.1] or G_SQG72172__46__1 [SQG72172.1] | -
NTD9pp: 5'-nucleotidase (GMP) | H2O + GMP -> Guanosine + Phosphate | periplasm | 3.1.3.5 | G_SQG69879__46__1 [SQG69879.1] or G_SQG72172__46__1 [SQG72172.1] | -
GUAPRT: Guanine phosphoribosyltransferase | Guanine + 5-Phospho-alpha-D-ribose 1-diphosphate -> Diphosphate + GMP | cytoplasm | 2.4.2.8, 2.4.2.7, 2.4.2.22 | G_SQG71546__46__1 [SQG71546.1] or G_SQG77958__46__1 [SQG77958.1] | -
NTD11pp: 5'-nucleotidase (IMP) | H2O + IMP -> Inosine + Phosphate | periplasm | 3.1.3.5, 3.1.3.99 | G_SQG69879__46__1 [SQG69879.1] or G_SQG72172__46__1 [SQG72172.1] | -
DGUNC: Diguanylate cyclase | 2 GTP -> Cyclic diguanosine monophosphate + 2 Diphosphate | cytoplasm | - | G_SQG74103__46__1 [SQG74103.1] or G_SQG71300__46__1 [SQG71300.1] or G_SQG77308__46__1 [SQG77308.1] or G_SQG70174__46__1 [SQG70174.1] or G_SQG76224__46__1 [SQG76224.1] | -
RNTR1c2: Ribonucleoside-triphosphate reductase (ATP) (flavodoxin) | 2 Flavodoxin reduced + 2 H+ + ATP -> DATP + H2O + 2 Flavodoxin semi oxidized | cytoplasm | - | G_SQG70992__46__1 [SQG70992.1] | -
NDPK8: Nucleoside-diphosphate kinase (ATP:dADP) | DADP + ATP <-> ADP + DATP | cytoplasm | 2.7.4.6 | G_SQG71531__46__1 [SQG71531.1] | -
DATPHs: DATP amine hydrolysis (spontaneous) | H+ + DATP + H2O -> Ammonium + DITP(4-) | cytoplasm | - | none (spontaneous) | -
NTPP10: Nucleoside triphosphate pyrophosphorylase (ditp) | DITP(4-) + H2O -> H+ + DIMP C10H12N4O7P + Diphosphate | cytoplasm | 3.6.1.66, 3.6.1.- | G_SQG72247__46__1 [SQG72247.1] | -
NTD12: 5'-nucleotidase (dIMP) | DIMP C10H12N4O7P + H2O -> Phosphate + Deoxyinosine | cytoplasm | - | G_SQG72172__46__1 [SQG72172.1] | -
NTPP5: Nucleoside triphosphate pyrophosphorylase (datp) | DATP + H2O -> H+ + Diphosphate + DAMP | cytoplasm | 3.6.1.19, 3.6.1.9 | G_SQG72025__46__1 [SQG72025.1] | -
NTD6: 5'-nucleotidase (dAMP) | H2O + DAMP -> Phosphate + Deoxyadenosine | cytoplasm | 3.1.3.5, 3.1.3.89 | G_SQG72172__46__1 [SQG72172.1] | -
DADA: Deoxyadenosine deaminase | H+ + Deoxyadenosine + H2O -> Ammonium + Deoxyinosine | cytoplasm | 3.5.4.4 | G_SQG76069__46__1 [SQG76069.1] | -
DADK: Deoxyadenylate kinase | ATP + DAMP <-> DADP + ADP | cytoplasm | 2.7.4.11, 2.7.4.13, 2.7.4.3 | G_SQG75865__46__1 [SQG75865.1] | -
RNTR2c2: Ribonucleoside-triphosphate reductase (GTP) (flavodoxin) | 2 Flavodoxin reduced + 2 H+ + GTP -> H2O + 2 Flavodoxin semi oxidized + DGTP | cytoplasm | - | G_SQG70992__46__1 [SQG70992.1] | -
NDPK5: Nucleoside-diphosphate kinase (ATP:dGDP) | DGDP + ATP <-> ADP + DGTP | cytoplasm | 2.7.4.6 | G_SQG71531__46__1 [SQG71531.1] | -
NTPTP1: Nucleoside triphosphate tripolyhydrolase | H2O + DGTP -> Inorganic triphosphate + Deoxyguanosine | cytoplasm | 3.1.5.1 | G_SQG78170__46__1 [SQG78170.1] | -
NTPP1: Nucleoside triphosphate pyrophosphorylase (dgtp) | H2O + DGTP -> H+ + Diphosphate + DGMP | cytoplasm | 3.6.1.-, 3.6.1.19, 3.6.1.9 | G_SQG72025__46__1 [SQG72025.1] | -
NTD8: 5'-nucleotidase (dGMP) | DGMP + H2O -> Phosphate + Deoxyguanosine | cytoplasm | 3.1.3.5, 3.1.3.89 | G_SQG69879__46__1 [SQG69879.1] or G_SQG72172__46__1 [SQG72172.1] | -
DGK1: Deoxyguanylate kinase (dGMP:ATP) | ATP + DGMP <-> ADP + DGDP | cytoplasm | 2.7.4.13, 2.7.4.12, 2.7.4.8 | G_SQG72230__46__1 [SQG72230.1] | -
AP4AS: Ap4A synthetase | H+ + 2 ATP -> Diphosphate + P1,P4-Bis(5'-adenosyl) tetraphosphate | cytoplasm | 2.7.7 | G_SQG75494__46__1 [SQG75494.1] | -
AP4AH: Ap4A hydrolase | H2O + P1,P4-Bis(5'-adenosyl) tetraphosphate -> 2 H+ + 2 ADP | cytoplasm | 3.6.1.41 | G_SQG70208__46__1 [SQG70208.1] | -
PYK2: Pyruvate kinase(2) | Phosphoenolpyruvate + H+ + UDP -> UTP + Pyruvate | cytoplasm | 2.7.1.40 | G_SQG70454__46__1 [SQG70454.1] | -
PYK3: Pyruvate kinase(3) | Phosphoenolpyruvate + H+ + GDP -> GTP + Pyruvate | cytoplasm | 2.7.1.40 | G_SQG70454__46__1 [SQG70454.1] | -
NNATr: Nicotinate-nucleotide adenylyltransferase | H+ + ATP + Nicotinate D-ribonucleotide <-> Diphosphate + Deamino-NAD+ | cytoplasm | 2.7.7.18, 2.7.7.1 | G_SQG71473__46__1 [SQG71473.1] | -
POAACR: Peroxyaminoacrylate reductase | NADH + Peroxyaminoacrylate -> NAD+ + H2O + 3-Aminoacrylate | cytoplasm | - | G_SQG77393__46__1 [SQG77393.1] | -
3AMACHYD: 3-aminoacrylate hydrolase | H+ + H2O + 3-Aminoacrylate -> Ammonium + Malonate semialdehyde | cytoplasm | 3.5.1.- | G_SQG70108__46__1 [SQG70108.1] | -
MSAR: Malonic semialdehyde reductase | H+ + Malonate semialdehyde + NADPH -> NADP+ + 3-Hydroxypropanoate | cytoplasm | 1.1.1.298, 1.1.1.- | G_SQG70004__46__1 [SQG70004.1] | -
NTPP6: Nucleoside triphosphate pyrophosphorylase (atp) | ATP + H2O -> H+ + Diphosphate + AMP | cytoplasm | 3.6.1.8, 3.6.1.9 | G_SQG72025__46__1 [SQG72025.1] | -
NTPP2: Nucleoside triphosphate pyrophosphorylase (gtp) | H2O + GTP -> H+ + Diphosphate + GMP | cytoplasm | 3.6.1.8, 3.6.1.-, 3.6.1.9 | G_SQG72025__46__1 [SQG72025.1] | -
LDGUNPD: Linear diguanylate phosphodiesterase | 5-Phosphoguanylyl(3->5)guanosine + H2O -> H+ + 2 GMP | cytoplasm | - | G_SQG71818__46__1 [SQG71818.1] | -
GTPHs: GTP amine hydrolysis (spontaneous) | H+ + H2O + GTP -> XTP + Ammonium | cytoplasm | - | G_SQG77905__46__1 [SQG77905.1] | -
NTPP11: Nucleoside triphosphate pyrophosphorylase (xtp) | XTP + H2O -> H+ + Diphosphate + Xanthosine 5'-phosphate | cytoplasm | 3.6.1.66, 3.6.1.- | G_SQG72247__46__1 [SQG72247.1] | -
RNDR2: Ribonucleoside-diphosphate reductase (GDP) | GDP + Reduced thioredoxin -> DGDP + Oxidized thioredoxin + H2O | cytoplasm | 1.17.4.1 | G_SQG70237__46__1 [SQG70237.1] and G_SQG70236__46__1 [SQG70236.1] | -
RNDR2b: Ribonucleoside-diphosphate reductase (GDP) (glutaredoxin) | Glutaredoxin (reduced) + GDP -> DGDP + H2O + Glutaredoxin (oxidized) | cytoplasm | - | (G_SQG70236__46__1 [SQG70236.1] and G_SQG70237__46__1 [SQG70237.1]) or (G_SQG74364__46__1 [SQG74364.1] and G_SQG74362__46__1 [SQG74362.1]) | -
RNDR1b: Ribonucleoside-diphosphate reductase (ADP) (glutaredoxin) | ADP + Glutaredoxin (reduced) -> DADP + H2O + Glutaredoxin (oxidized) | cytoplasm | - | (G_SQG70236__46__1 [SQG70236.1] and G_SQG70237__46__1 [SQG70237.1]) or (G_SQG74364__46__1 [SQG74364.1] and G_SQG74362__46__1 [SQG74362.1]) | -
RNDR4b: Ribonucleoside-diphosphate reductase (UDP) (glutaredoxin) | Glutaredoxin (reduced) + UDP -> DUDP + H2O + Glutaredoxin (oxidized) | cytoplasm | - | G_SQG70237__46__1 [SQG70237.1] | -
ADK3: Adentylate kinase (GTP) | GTP + AMP <-> ADP + GDP | cytoplasm | 2.7.4.10, 2.7.4.4 | G_SQG75865__46__1 [SQG75865.1] | -
ADK1: Adenylate kinase | ATP + AMP <-> 2 ADP | cytoplasm | 2.7.4.3 | G_SQG75865__46__1 [SQG75865.1] | -
RNDR4: Ribonucleoside-diphosphate reductase (UDP) | Reduced thioredoxin + UDP -> DUDP + Oxidized thioredoxin + H2O | cytoplasm | 1.17.4.1 | G_SQG70237__46__1 [SQG70237.1] and G_SQG70236__46__1 [SQG70236.1] | -
RNDR1: Ribonucleoside-diphosphate reductase (ADP) | ADP + Reduced thioredoxin -> DADP + Oxidized thioredoxin + H2O | cytoplasm | 1.17.4.1 | G_SQG70237__46__1 [SQG70237.1] and G_SQG70236__46__1 [SQG70236.1] | -
CBMD: Carbamate deaminase | 2 H+ + Carbamate -> Ammonium + CO2 | cytoplasm | 4.2.1.104, 3.5.1.110 | G_SQG76225__46__1 [SQG76225.1] | -

Genes: G_SQG71620__46__1, G_SQG71546__46__1, G_SQG71531__46__1, G_SQG76508__46__1, G_SQG72025__46__1, G_SQG78170__46__1, G_SQG77486__46__1, G_SQG69879__46__1, G_SQG72172__46__1, G_SQG77070__46__1, G_SQG77958__46__1, G_SQG70618__46__1, G_SQG75959__46__1, G_SQG72239__46__1, G_SQG77511__46__1, G_SQG69643__46__1, G_SQG70829__46__1, G_SQG70208__46__1, G_SQG77419__46__1, G_SQG77941__46__1, G_SQG71209__46__1, G_SQG69941__46__1, G_SQG78079__46__1, G_SQG71541__46__1, G_SQG71175__46__1, G_SQG72247__46__1, G_SQG75780__46__1, G_SQG69734__46__1, G_SQG69817__46__1, G_SQG74103__46__1, G_SQG71300__46__1, G_SQG77308__46__1, G_SQG70174__46__1, G_SQG76224__46__1, G_SQG70992__46__1, G_SQG70454__46__1, G_SQG75494__46__1, G_SQG71473__46__1, G_SQG72230__46__1, G_SQG77393__46__1, G_SQG76069__46__1, G_SQG70108__46__1, G_SQG74193__46__1, G_SQG70990__46__1, G_SQG71818__46__1, G_SQG70111__46__1, G_SQG77420__46__1, G_SQG74125__46__1, G_SQG74765__46__1, G_SQG77905__46__1, G_SQG75865__46__1, G_SQG70237__46__1, G_SQG70236__46__1, G_SQG74364__46__1, G_SQG74362__46__1, G_SQG72032__46__1, G_SQG70004__46__1, G_SQG72065__46__1, G_SQG76225__46__1